Cardiolipin Biosynthesis CL(10:0/a-13:0/i-16:0/i-18:0) (SMP0179513, PW181205)

Organism: Homo sapiens
Category: Metabolic

Summary:
Cardiolipin (CL) is an important component of the inner mitochondrial membrane where it constitutes about 20% of the total lipid composition. It is essential for the optimal function of numerous enzymes that are involved in mitochondrial energy metabolism (Wikipedia). Cardiolipin biosynthesis occurs mainly in the mitochondria, but there also exists an alternative synthesis route for CDP-diacylglycerol that takes place in the endoplasmic reticulum. This second route may supplement this pathway. All membrane-localized enzymes are coloured dark green in the image. First, dihydroxyacetone phosphate (or glycerone phosphate) from glycolysis is used by the cytosolic enzyme glycerol-3-phosphate dehydrogenase [NAD(+)] to synthesize sn-glycerol 3-phosphate. Second, the mitochondrial outer membrane enzyme glycerol-3-phosphate acyltransferase esterifies an acyl-group to the sn-1 position of sn-glycerol 3-phosphate to form 1-acyl-sn-glycerol 3-phosphate (lysophosphatidic acid or LPA). Third, the enzyme 1-acyl-sn-glycerol-3-phosphate acyltransferase converts LPA into phosphatidic acid (PA or 1,2-diacyl-sn-glycerol 3-phosphate) by esterifying an acyl-group to the sn-2 position of the glycerol backbone. PA is then transferred to the inner mitochondrial membrane to continue cardiolipin synthesis. Fourth, magnesium-dependent phosphatidate cytidylyltransferase catalyzes the conversion of PA into CDP-diacylglycerol. Fifth, CDP-diacylglycerol--glycerol-3-phosphate 3-phosphatidyltransferase synthesizes phosphatidylglycerophosphate (PGP). Sixth, phosphatidylglycerophosphatase and protein-tyrosine phosphatase dephosphorylates PGP to form phosphatidylglycerol (PG). Last, cardiolipin synthase catalyzes the synthesis of cardiolipin by transferring a phosphatidyl group from a second CDP-diacylglycerol to PG. It requires a divalent metal cation cofactor.

Proteins:
Glycerol-3-phosphate dehydrogenase [NAD(+)], cytoplasmic (GPD1, P21695); 1-Acyl-sn-glycerol-3-phosphate acyltransferase epsilon (AGPAT5, Q9NUQ2); Phosphatidate cytidylyltransferase 2 (CDS2, O95674); CDP-diacylglycerol--glycerol-3-phosphate 3-phosphatidyltransferase, mitochondrial (PGS1, Q32NB8); Phosphatidylglycerophosphatase and protein-tyrosine phosphatase 1 (PTPMT1, Q8WUK0); Cardiolipin synthase (CRLS1, Q9UJA2); Glycerol-3-phosphate acyltransferase

Genes in the diagram:
GPAM

Metabolites:
Anteisotridecanoyl-CoA; CDP-DG(i-16:0/i-18:0); Coenzyme A; Cytidine monophosphate; Cytidine triphosphate; Decanoyl-CoA; Dihydroxyacetone phosphate; Glycerol 3-phosphate; Hydrogen Ion; LysoPA(10:0/0:0); NAD; NADH; PA(10:0/a-13:0); PG(16:0/16:0); Phosphate; Pyrophosphate; Water

Reactions among these elements:
1. Dihydroxyacetone phosphate + NADH => Glycerol 3-phosphate + NAD; enzyme: Glycerol-3-phosphate dehydrogenase [NAD(+)], cytoplasmic (GPD1)
2. Decanoyl-CoA + Glycerol 3-phosphate => Coenzyme A + LysoPA(10:0/0:0); enzyme: Glycerol-3-phosphate acyltransferase (GPAM), glycerol-3-phosphate acyltransferase
3. LysoPA(10:0/0:0) + Anteisotridecanoyl-CoA => Coenzyme A + PA(10:0/a-13:0); enzyme: 1-Acyl-sn-glycerol-3-phosphate acyltransferase epsilon

References:
PMID 16678169, PMID 21173190, PMID 22409430, PMID 18238778, PMID 24549054, PMID 7772607, PMID 14702039, PMID 17974005